Cardiolipin Biosynthesis CL(15:0/a-21:0/a-21:0/25:0) (SMP0300851)

Organism: Mus musculus
Category: Metabolite Pathway / Metabolic

Summary:
Cardiolipin (CL) is an important component of the inner mitochondrial membrane where it constitutes about 20% of the total lipid composition. It is essential for the optimal function of numerous enzymes that are involved in mitochondrial energy metabolism (Wikipedia). Cardiolipin biosynthesis occurs mainly in the mitochondria, but there also exists an alternative synthesis route for CDP-diacylglycerol that takes place in the endoplasmic reticulum. This second route may supplement this pathway. All membrane-localized enzymes are coloured dark green in the image. First, dihydroxyacetone phosphate (or glycerone phosphate) from glycolysis is used by the cytosolic enzyme glycerol-3-phosphate dehydrogenase [NAD(+)] to synthesize sn-glycerol 3-phosphate. Second, the mitochondrial outer membrane enzyme glycerol-3-phosphate acyltransferase esterifies an acyl-group to the sn-1 position of sn-glycerol 3-phosphate to form 1-acyl-sn-glycerol 3-phosphate (lysophosphatidic acid or LPA). Third, the enzyme 1-acyl-sn-glycerol-3-phosphate acyltransferase converts LPA into phosphatidic acid (PA or 1,2-diacyl-sn-glycerol 3-phosphate) by esterifying an acyl-group to the sn-2 position of the glycerol backbone. PA is then transferred to the inner mitochondrial membrane to continue cardiolipin synthesis. Fourth, magnesium-dependent phosphatidate cytidylyltransferase catalyzes the conversion of PA into CDP-diacylglycerol. Fifth, CDP-diacylglycerol--glycerol-3-phosphate 3-phosphatidyltransferase synthesizes phosphatidylglycerophosphate (PGP). Sixth, phosphatidylglycerophosphatase and protein-tyrosine phosphatase dephosphorylates PGP to form phosphatidylglycerol (PG). Last, cardiolipin synthase catalyzes the synthesis of cardiolipin by transferring a phosphatidyl group from a second CDP-diacylglycerol to PG. It requires a divalent metal cation cofactor.

References:
PMID 3027100, PMID 3755721, PMID 3015943, PMID 1721057, PMID 16682971, PMID 16141072